genome5 (anttonalberdi/metadeep): Purine metabolism
Organism: an organism or community that the file does not name
8 reactions and 19 genes.
The model file names no subsystems; reactions are grouped by the subsystem or pathway that their identifiers have in BiGG, VMH, KEGG or MetaCyc, so a group may be only a fragment of its pathway.

1. GTPase
   GTP + H2O → H+ + GDP + phosphate  (cytosol)
   Genes: (NODE_64_length_104035_cov_12.641248_36) or (NODE_5_length_343829_cov_14.104202_54) or (NODE_2_length_382724_cov_13.584793_123) or (NODE_5_length_343829_cov_14.104202_69) or (NODE_42_length_131803_cov_14.099872_36) or (NODE_42_length_131803_cov_14.099872_33) or (NODE_2_length_382724_cov_13.584793_205)

2. ribonucleoside triphosphate phosphatase
   H2O + a nucleoside triphosphate → phosphate + a nucleoside diphosphate + H+  (cytosol)
   Genes: (NODE_64_length_104035_cov_12.641248_36) or (NODE_2_length_382724_cov_13.584793_123) or (NODE_5_length_343829_cov_14.104202_69) or (NODE_42_length_131803_cov_14.099872_36) or (NODE_42_length_131803_cov_14.099872_33) or (NODE_2_length_382724_cov_13.584793_205)

3. ribonucleoside triphosphate phosphatase
   ATP + H2O → ADP + phosphate + H+  (cytosol)
   Genes: (NODE_64_length_104035_cov_12.641248_36) or (NODE_2_length_382724_cov_13.584793_123) or (NODE_5_length_343829_cov_14.104202_69) or (NODE_42_length_131803_cov_14.099872_36) or (NODE_42_length_131803_cov_14.099872_33) or (NODE_2_length_382724_cov_13.584793_205)

4. Xanthosine-5'-phosphate:ammonia ligase (AMP-forming)
   XMP + ammonia + ATP ⇌ GMP + AMP + diphosphate + H+  (cytosol)

5. DNA helicase
   ATP + H2O + a supercoiled duplex DNA → ADP + phosphate + H+ + 2 a single stranded DNA  (cytosol)
   Genes: (NODE_5_length_343829_cov_14.104202_34) or (NODE_19_length_172691_cov_13.064089_98) or (NODE_23_length_161204_cov_13.972740_22) or (NODE_1_length_395334_cov_14.366799_154) or (NODE_2_length_382724_cov_13.584793_255) or (NODE_1_length_395334_cov_14.366799_330) or (NODE_2_length_382724_cov_13.584793_308)

6. ATP-dependent 3'→5' RNA helicase
   wound RNA + ATP + H2O → an unwound RNA + ADP + phosphate + H+  (cytosol)
   Genes: (NODE_1_length_395334_cov_14.366799_319) or (NODE_5_length_343829_cov_14.104202_208)

7. pyrimidine 5'-nucleotidase
   a ribonucleoside 5'-monophosphate + H2O → a ribonucleoside + phosphate  (cytosol)
   Genes: (NODE_23_length_161204_cov_13.972740_83) or (NODE_2_length_382724_cov_13.584793_28)

8. poly(A) polymerase
   ATP + a ribonucleic acid → diphosphate + a ribonucleic acid  (cytosol)
   Genes: NODE_23_length_161204_cov_13.972740_58